Generated by homology with MetaCyc database (JunGeng/Microbiota-D3): photosynthetic 3-hydroxybutanoate biosynthesis (engineered)
Organism: Megasphaera elsdenii
3 reactions and 6 genes.

reaction | equation | compartment | EC | gene rule | PMID
3PGAREARR-RXN: 2,3-bisphosphoglycerate-independent phosphoglycerate mutase;2,3-bisphosphoglycerate-dependent phosphoglycerate mutase;cofactor-independent phosphoglycerate mutase | 2-phospho-D-glycerate <=> 3-phospho-D-glycerate | system | 5.4.2.12 | WP_022498228.1 or WP_054336210.1 or WP_054336272.1 | -
2PGADEHYDRAT-RXN: enolase;phosphoglycerate enolase;phosphopyruvate hydratase | 2-phospho-D-glycerate <=> phosphoenolpyruvate + H2O | system | 4.2.1.11 | WP_054336014.1 | -
PEPDEPHOS-RXN: pyruvate kinase | ADP + phosphoenolpyruvate + H+ => ATP + pyruvate | system | 2.7.1.40 | WP_014016291.1 or WP_054336129.1 | -